Phenylalanine metabolism in Muricauda ruestringensis (strain DSM 13258 / LMG 19739 / B1)
Subsystem of Path2Models BMID000000140577, a genome-scale metabolic model of Muricauda ruestringensis (strain DSM 13258 / LMG 19739 / B1). It holds 19 reactions and 22 genes.
The model assigns no subsystems; reactions are grouped by the KEGG pathway of their KEGG reaction, so a group may be only a fragment of its pathway. Arrows are two-way because the pipeline did not curate directions.

reaction | equation | compartment | EC | gene rule | PMID
MNXR32168_i: L-Phenylalanine:2-oxoglutarate aminotransferase | 2-oxoglutarate + L-phenylalanine <-> keto-phenylpyruvate + L-glutamate | intracellular | 2.6.1.1, 2.6.1.24, 2.6.1.42, 2.6.1.5, 2.6.1.57, 2.6.1.58, 2.6.1.60, 2.6.1.7, 2.6.1.9 | Murru_1822 or Murru_3114 or Murru_2047 or Murru_2102 or MetaCyc_GI6V_2074_MONOMER or MetaCyc_GI6V_2129_MONOMER | -
MNXR4405_i: Phenylpyruvate:oxygen oxidoreductase (hydroxylating,decarboxylating) | CO(2) + (2-hydroxyphenyl)acetate <-> keto-phenylpyruvate + dioxygen | intracellular | 1.13.11.27 | Murru_1828 or MetaCyc_GI6V_1851_MONOMER | -
MNXR4243_i: L-Phenylalanine,tetrahydrobiopterin:oxygen oxidoreductase (4-hydroxylating) | 5,6,7,8-tetrahydrobiopterin + dioxygen + L-phenylalanine <-> H2O + D-erythro-7,8-dihydrobiopterin + L-tyrosine zwitterion | intracellular | 1.14.16.1 | Murru_0808 | -
MNXR59176_i: L-Phenylalanine:oxygen 2-oxidoreductase (decarboxylating) | dioxygen + L-phenylalanine <-> CO(2) + 2-phenylacetamide | intracellular | 1.11.1.21, 1.11.1.7 | Murru_1100 | -
MNXR706_i: 2-phenylacetamide amidohydrolase | H(+) + H2O + 2-phenylacetamide <-> H(+) + NH4(+) + phenylacetate | intracellular | 3.5.1.4 | Murru_2209 | -
MNXR59246_i: D-phenylalanine:acceptor oxidoreductase (deaminating) | H2O + D-phenylalanine zwitterion + an oxidized electron acceptor <-> NH4(+) + keto-phenylpyruvate + AH2 | intracellular | 1.4.99.1 | Murru_0608 or Murru_2966 | -
MNXR7121_i: L-phenylalanine:NAD+ oxidoreductase (deaminating) | H2O + NAD(+) + L-phenylalanine <-> H(+) + NADH(2-) + NH4(+) + keto-phenylpyruvate | intracellular | 1.4.1.20, 1.4.1.9 | Murru_1822 or Murru_2047 or Murru_2102 or Murru_3114 | -
MNXR60328_i: (S)-3-hydroxyacyl-CoA:NAD+ oxidoreductase | H(+) + NADH(2-) + 3-oxoadipyl-CoA(5-) <-> 3-hydroxyadipyl-CoA + NAD(+) | intracellular | 1.1.1.157, 1.1.1.35 | Murru_3445 or MetaCyc_GI6V_99_MONOMER | -
MNXR353_i: acetaldehyde:NAD+ oxidoreductase (CoA-acetylating) | H(+) + NADH(2-) + acetyl-CoA(4-) <-> CoA + acetaldehyde + NAD(+) | intracellular | 1.2.1.10 | MetaCyc_GI6V_3232_MONOMER | -
MNXR10200_i: L-Phenylalanine:oxygen oxidoreductase (deaminating) | H2O + dioxygen + L-phenylalanine <-> NH4(+) + keto-phenylpyruvate + hydrogen peroxide | intracellular | 1.4.3.2 | Murru_1822 or Murru_2047 or Murru_2102 or Murru_3114 | -
MNXR14849_i: D-Phenylalanine:2-oxoglutarate aminotransferase | 2-oxoglutarate + D-phenylalanine zwitterion <-> keto-phenylpyruvate + D-glutamate | intracellular | 2.6.1.21 | Murru_2284 | -
MNXR8072_i: L-phenylalanine:pyruvate aminotransferase | pyruvate + L-phenylalanine <-> keto-phenylpyruvate + L-alanine zwitterion | intracellular | 2.6.1.58 | Murru_1822 or Murru_2047 or Murru_2102 or Murru_3114 | -
MNXR4073_i: Phenylacetate:CoA ligase | diphosphate(3-) + AMP + phenylacetyl-CoA(4-) <-> CoA + ATP + phenylacetate | intracellular | 6.2.1.-, 6.2.1.30 | - | -
MNXR19040_i: phenylacetyl-CoA:oxygen oxidoreductase (1,2-epoxidizing) | H2O + 2-(1,2-epoxy-1,2-dihydrophenyl)acetyl-CoA + NADP(+) <-> H(+) + dioxygen + phenylacetyl-CoA(4-) + NADPH | intracellular | 1.14.13.149 | Murru_1385 or MetaCyc_GI6V_1402_MONOMER | -
MNXR209_i: Succinyl-CoA:acetyl-CoA C-acyltransferase | CoA + 3-oxoadipyl-CoA(5-) <-> acetyl-CoA(4-) + succinyl-CoA(5-) | intracellular | 2.3.1.-, 2.3.1.16, 2.3.1.174 | Murru_0101 | -
MNXR61239_i: 2-oxepin-2(3H)-ylideneacetyl-CoA hydrolyase | H2O + oxepin-CoA <-> 3-oxo-5,6-dehydrosuberyl-CoA semialdehyde | intracellular | 3.7.1.16 | - | -
MNXR61234_i: 3-oxo-5,6-dehydrosuberyl-CoA semialdehyde:NADP+ oxidoreductase | H2O + 3-oxo-5,6-dehydrosuberyl-CoA semialdehyde + NADP(+) <-> 2 H(+) + 3-oxo-5,6-dehydrosuberyl-CoA + NADPH | intracellular | 1.17.1.7 | - | -
MNXR19039_i: 2-(1,2-epoxy-1,2-dihydrophenyl)acetyl-CoA isomerase | oxepin-CoA <-> 2-(1,2-epoxy-1,2-dihydrophenyl)acetyl-CoA | intracellular | 5.3.3.18 | MetaCyc_GI6V_1458_MONOMER | -
MNXR7659_i: S-Adenosyl-L-methionine:caffeoyl-CoA 3-O-methyltransferase | H(+) + S-adenosyl-L-homocysteine + feruloyl-CoA <-> S-adenosyl-L-methionine + caffeoyl-CoA | intracellular | 2.1.1.104 | MetaCyc_GI6V_2107_MONOMER | -